One subsystem of 283734.2283 (emmamglass/PATHGENN), a genome-scale metabolic model of Staphylococcus pseudintermedius: 14 reactions and 17 genes.
The model file names no subsystems; reactions are grouped by the subsystem or pathway that their identifiers have in BiGG, VMH, KEGG or MetaCyc, so a group may be only a fragment of its pathway.
Identifiers like ssd:SPSINT_2083 are KEGG genes, often of other species, which seem to stand in for this genome's matching genes.

1. Imidazole acetaldehyde:NAD+ oxidoreductase, EC 1.2.1.3
   Imidazole acetaldehyde + H2O + NAD <-> 4-Imidazoleacetate + NADH + 2 H+  (cytosol)
   Genes: ssd:SPSINT_2083 or ssd:SPSINT_1673 or ssd:SPSINT_1785 or sld:T261_0279

2. Histidinol dehydrogenase, EC 1.1.1.23
   L-Histidinol + NAD <-> NADH + H+ + L-Histidinal  (cytosol)
   Genes: sdt:SPSE_0249

3. Histidinal dehydrogenase, EC 1.1.1.23
   L-Histidinal + H2O + NAD <-> L-Histidine + NADH + 2 H+  (cytosol)
   Genes: sdt:SPSE_0249

4. L-Histidine Ammonia-Lyase (Urocanate-Forming), EC 4.3.1.3
   L-Histidine -> Urocanate + NH3  (cytosol)
   Genes: ssd:SPSINT_2444

5. 4,5-Dihydro-4-oxo-5-imidazolepropanoate hydro-lyase, EC 4.2.1.49
   4-Imidazolone-5-propanoate <-> H2O + Urocanate  (cytosol)
   Genes: sdt:SPSE_0487

6. Phosphoribosyladenosine Triphosphate:Pyrophosphate Phosphoribosyltransferase, EC 2.4.2.17
   ATP + PRPP -> PPi + H+ + Phosphoribosyl-ATP  (cytosol)
   Genes: sdt:SPSE_0250

7. Phosphoribosyl-Atp Pyrophosphatase, EC 3.6.1.31
   Phosphoribosyl-ATP + H2O -> Phosphoribosyl-AMP + PPi + 2 H+  (cytosol)
   Genes: ssd:SPSINT_2225

8. 1-(5-phospho-D-ribosyl)-AMP 1,6-hydrolase, EC 3.5.4.19
   H2O + Phosphoribosyl-AMP <-> phosphoribosylformiminoaicar-phosphate  (cytosol)
   Genes: ssd:SPSINT_2225

9. 1-(5-Phosphoribosyl)-5-[(5-Phosphoribosylamino)Methylideneamino]Imidazole-4-Carboxamide Ketol-Isomerase, EC 5.3.1.16
   phosphoribosylformiminoaicar-phosphate <-> phosphoribulosylformimino-AICAR-phosphate  (cytosol)
   Genes: sdt:SPSE_0245

10. GLUTAMIDOTRANS-RXN, EC 2.4.2.-, 4.1.3.-, 4.3.2.10
   L-Glutamine + phosphoribulosylformimino-AICAR-phosphate -> D-erythro-imidazol-glycerol-phosphate + L-Glutamate + H+ + AICAR  (cytosol)
   Genes: sdt:SPSE_0244 or sdt:SPSE_0246

11. 5-Amino-2-oxopentanoate:2-oxoglutarate aminotransferase, EC 2.6.1.9
   imidazole acetol-phosphate + L-Glutamate <-> L-histidinol-phosphate + 2-Oxoglutarate  (cytosol)
   Genes: sdt:SPSE_2019 or sdt:SPSE_0248

12. N-Formimino-L-glutamate formiminohydrolase, EC 3.5.3.8
   L-Glutamate + Formamide -> N-Formimino-L-glutamate + H2O  (cytosol)
   Genes: ssd:SPSINT_1998

13. D-erythro-1-(Imidazol-4-yl)glycerol 3-phosphate hydro-lyase, EC 4.2.1.19
   D-erythro-imidazol-glycerol-phosphate -> H2O + imidazole acetol-phosphate  (cytosol)
   Genes: ssd:SPSINT_2221

14. 4-imidazolone-5-propanoate amidohydrolase, EC 3.5.2.7
   4-Imidazolone-5-propanoate + H2O -> N-Formimino-L-glutamate  (cytosol)
   Genes: sdt:SPSE_0488

Genes: ssd:SPSINT_2225, sdt:SPSE_2019, sdt:SPSE_0248, ssd:SPSINT_2083, ssd:SPSINT_1673, ssd:SPSINT_1785, sld:T261_0279, sdt:SPSE_0249, sdt:SPSE_0250, sdt:SPSE_0245, sdt:SPSE_0488, sdt:SPSE_0244, sdt:SPSE_0246, ssd:SPSINT_2444, ssd:SPSINT_2221, sdt:SPSE_0487, ssd:SPSINT_1998

Subsystem: Histidine metabolism